Cardiolipin Biosynthesis CL(a-15:0/18:0/i-19:0/i-24:0) (SMP0320204)

Organism: Mus musculus
Category: Metabolite Pathway / Metabolic

Description
Cardiolipin (CL) is an important component of the inner mitochondrial membrane where it constitutes about 20% of the total lipid composition. It is essential for the optimal function of numerous enzymes that are involved in mitochondrial energy metabolism (Wikipedia). Cardiolipin biosynthesis occurs mainly in the mitochondria, but there also exists an alternative synthesis route for CDP-diacylglycerol that takes place in the endoplasmic reticulum. This second route may supplement this pathway. All membrane-localized enzymes are coloured dark green in the image. First, dihydroxyacetone phosphate (or glycerone phosphate) from glycolysis is used by the cytosolic enzyme glycerol-3-phosphate dehydrogenase [NAD(+)] to synthesize sn-glycerol 3-phosphate. Second, the mitochondrial outer membrane enzyme glycerol-3-phosphate acyltransferase esterifies an acyl-group to the sn-1 position of sn-glycerol 3-phosphate to form 1-acyl-sn-glycerol 3-phosphate (lysophosphatidic acid or LPA). Third, the enzyme 1-acyl-sn-glycerol-3-phosphate acyltransferase converts LPA into phosphatidic acid (PA or 1,2-diacyl-sn-glycerol 3-phosphate) by esterifying an acyl-group to the sn-2 position of the glycerol backbone. PA is then transferred to the inner mitochondrial membrane to continue cardiolipin synthesis. Fourth, magnesium-dependent phosphatidate cytidylyltransferase catalyzes the conversion of PA into CDP-diacylglycerol. Fifth, CDP-diacylglycerol--glycerol-3-phosphate 3-phosphatidyltransferase synthesizes phosphatidylglycerophosphate (PGP). Sixth, phosphatidylglycerophosphatase and protein-tyrosine phosphatase dephosphorylates PGP to form phosphatidylglycerol (PG). Last, cardiolipin synthase catalyzes the synthesis of cardiolipin by transferring a phosphatidyl group from a second CDP-diacylglycerol to PG. It requires a divalent metal cation cofactor.

References
PMID 3027100, PMID 3755721, PMID 3015943, PMID 1721057, PMID 16682971, PMID 16141072